Reactions with no subsystem in Escherichia coli P0304777 8
Subsystem of AGORA2 Escherichia coli P0304777 8, a genome-scale metabolic model of Escherichia coli P0304777 8, version 2.01. It holds 38 reactions and 12 genes.

1. ATP synthase (four protons for one ATP), periplasmatic
   ADP [cytosol] + 4 H+ [periplasm] + phosphate [cytosol] -> ATP [cytosol] + H2O [cytosol] + 3 H+ [cytosol]

2. cytochrome oxidase bd (ubiquinol-8: 2 protons), periplasmatic
   2 H+ [cytosol] + 0.5 O2 [cytosol] + Ubiquinol-8 [cytosol] -> H2O [cytosol] + 2 H+ [periplasm] + Ubiquinone-8 [cytosol]

3. formate dehydrogenase (quinone-8: 2 protons), periplasmatic
   Formate [cytosol] + 3 H+ [cytosol] + Ubiquinone-8 [cytosol] -> CO2 [cytosol] + 2 H+ [periplasm] + Ubiquinol-8 [cytosol]

4. FMNH2-dependent monooxygenase, EC 1.14.14.5
   Reduced FMN + Isethionic acid + O2 -> FMN + glycolaldehyde + H2O + H+ + Sulfite  (cytosol)
   Genes: ECP03047778_RS04835

5. FMNH2-dependent monooxygenase (methanesulfonate), EC 1.14.14.34, 1.14.14.5, 1.14.14.
   Reduced FMN + methanesulfonate + O2 -> formaldehyde + FMN + H2O + H+ + Sulfite  (cytosol)
   Genes: ECP03047778_RS04835

6. FMNH2-dependent monooxygenase (ethanesulfonate)
   ethanesulfonate + Reduced FMN + O2 -> Acetaldehyde + FMN + H2O + H+ + Sulfite  (cytosol)
   Genes: ECP03047778_RS04835

7. FMNH2-dependent monooxygenase (butanesulfonate), EC 1.14.14.5
   butanesulfonate + Reduced FMN + O2 -> Butanal + FMN + H2O + H+ + Sulfite  (cytosol)
   Genes: ECP03047778_RS04835

8. FMN-dependent monooxygenase (hexanesulfonate)
   Reduced FMN + hexanesulfonate + O2 -> FMN + H2O + H+ + hexanal + Sulfite  (cytosol)
   Genes: ECP03047778_RS04835

9. FMNH2-dependent monooxygenase (sulfoacetate)
   Reduced FMN + O2 + sulfoacetate -> FMN + glyoxylate + H2O + H+ + Sulfite  (cytosol)
   Genes: ECP03047778_RS04835

10. frdo, EC 1.18.1.2
   Reduced ferredoxin + NADP+ -> Oxidized ferredoxin + H+ + NADPH  (cytosol)
   Genes: ECP03047778_RS20695

11. hydrogen:ferredoxin oxidoreductase, EC 1.12.7.2
   Reduced ferredoxin -> Oxidized ferredoxin + Hydrogen  (cytosol)

12. hydrogenase (ubiquinone-8: 2 protons), periplasmatic
   Hydrogen [cytosol] + 2 H+ [cytosol] + Ubiquinone-8 [cytosol] -> 2 H+ [periplasm] + Ubiquinol-8 [cytosol]

13. Hydrogenase (menaquinone8: 2 protons), periplasmatic
   Hydrogen [cytosol] + 2 H+ [cytosol] + Menaquinone 8 [cytosol] -> 2 H+ [periplasm] + Menaquinol 8 [cytosol]

14. Cytochrome oxidase, proton pump (Menaquinol), periplasmatic
   4 H+ [cytosol] + Menaquinol 8 [cytosol] + 0.5 O2 [cytosol] -> H2O [cytosol] + 4 H+ [periplasm] + Menaquinone 8 [cytosol]

15. NADH dehydrogenase (menaquinone-8 & 0 protons), EC 1.6.5.3
   H+ + Menaquinone 8 + NADH -> Menaquinol 8 + NAD+  (cytosol)
   Genes: ECP03047778_RS05740

16. cytochrome oxidase bd (menaquinol-8: 2 protons), periplasmatic
   2 H+ [cytosol] + Menaquinol 8 [cytosol] + 0.5 O2 [cytosol] -> H2O [cytosol] + 2 H+ [periplasm] + Menaquinone 8 [cytosol]

17. bio1
   0.0079397 10-Formyltetrahydrofolate + 0.0079397 2-Demethylmenaquinone 8 + 0.0079397 5-Methyltetrahydrofolate + 0.0079397 acyl carrier protein + 0.0018061 Peptidoglycan polymer (n subunits) + 0.0079397 Adenosylcobalamin + 0.26756 L-alanine + 0.0079397 S-Adenosyl-L-methionine + 0.1934 L-arginine + 0.14833 L-asparagine + 0.14833 L-aspartate + 41.2914 ATP + 0.0079397 calcium(2+) + 0.0079397 Chloride + 0.0085871 cardiolipin (tetraoctadecanoyl, n-C18:0) + 0.0085871 cardiolipin (14-methyl-hexadecanoyl, anteiso-C17) + 0.0085871 cardiolipin (15-methyl-hexadecanoyl, iso-C17) + 0.0079397 CoA + 0.0079397 Co2+ + 0.025039 core oligosaccharide lipid A + 0.026124 CTP + 0.0079397 Cu2+ + 0.056954 L-cysteine + 0.013248 dATP + 0.013625 dCTP + 0.013625 dGTP + DNA replication + 0.013248 dTTP + 0.0079397 FAD + 0.0079397 Fe2+ + 0.0079397 Fe3+ + 0.261 L-glutamine + 0.261 L-glutamate + 0.40933 Glycine + 0.0079397 Reduced glutathione + 0.042403 GTP + 41.257 H+ + 0.081948 L-histidine + 0.27043 L-isoleucine + 0.0079397 potassium + 0.02504 KDO(2)-lipid IV(A) with laurate + 0.34746 L-leucine + 0.3237 L-lysine + 0.1135 L-methionine + 0.0079397 magnesium + 0.0079397 Mn2+ + 0.0079397 Menaquinone 8 + 0.0079397 NAD+ + 0.0079397 NADP+ + 0.0085871 phosphatidylethanolamine (dioctadecanoyl, n-C18:0) + 0.0085871 Phosphatidylethanolamine (14-methyl-hexadecanoyl, anteiso-C17) + 0.0085871 Phosphatidylethanolamine (15-methyl-hexadecanoyl, iso-C17) + 0.0085871 Phosphatidylglycerol (dioctadecanoyl, n-C18:0) + 0.0085871 Phosphatidylglycerol (14-methyl-hexadecanoyl, anteiso-C17) + 0.0085871 Phosphatidylglycerol (15-methyl-hexadecanoyl, iso-C17) + 0.17619 L-phenylalanine + 0.0079397 Protoheme + 0.16103 L-proline + Protein biosynthesis + 0.0079397 Putrescine + 0.0079397 Pyridoxal 5-phosphate + 0.0079397 Ubiquinone-8 + 0.0079397 Riboflavin + RNA transcription + 0.21675 L-serine + 0.0079397 Siroheme + 0.0079397 sulfate + 0.0079397 Spermidine + 0.0079397 5,6,7,8-Tetrahydrofolate + 0.0079397 Thiamine diphosphate + 0.18684 L-threonine + 0.054496 L-tryptophan + 0.11104 L-tyrosine + 0.0018061 Undecaprenyl diphosphate + 0.028225 UTP + 0.30772 L-valine + 0.0079397 Zinc -> 0.0072242 Peptidoglycan polymer (n-1 subunits) + 41.257 ADP + 0.0079397 apoprotein + Produced biomass + 0.0079397 Cobinamide + 0.0079397 5,6-Dimethylbenzimidazole + 45.354 H2O + 41.2491 phosphate + 0.18489 Diphosphate  (cytosol)

18. Dimethyl sulfoxide reductase (Menaquinol 8), EC 1.8.5.3
   Dimethyl sulfoxide + Menaquinol 8 -> Dimethyl sulfide + H2O + Menaquinone 8  (cytosol)
   Genes: ECP03047778_RS04595 and ECP03047778_RS04600 and ECP03047778_RS04590

19. Dimethyl sulfoxide reductase (Menaquinol), periplasmatic
   Dimethyl sulfoxide [periplasm] + Menaquinol 8 [cytosol] -> Dimethyl sulfide [periplasm] + H2O [periplasm] + Menaquinone 8 [cytosol]

20. Ammonia-forming cytochrome c nitrite reductase, periplasmic (Menaquinol), periplasmatic
   2 H+ [periplasm] + 3 Menaquinol 8 [cytosol] + Nitrite [periplasm] -> 2 H2O [periplasm] + 3 Menaquinone 8 [cytosol] + Ammonium [periplasm]

21. Nitrate reductase (Menaquinol-8), periplasmatic
   2 H+ [cytosol] + Menaquinol 8 [cytosol] + Nitrate [cytosol] -> H2O [cytosol] + 2 H+ [periplasm] + Menaquinone 8 [cytosol] + Nitrite [cytosol]

22. nitrite Reductase (NADH), EC 1.7.1.15
   5 H+ + 3 NADH + Nitrite -> 2 H2O + 3 NAD+ + Ammonium  (cytosol)
   Genes: 1116169.3.3386_50.peg

23. Nitrite reductase (NADP), EC 1.7.1.4
   5 H+ + 3 NADPH + Nitrite -> 2 H2O + 3 NADP+ + Ammonium  (cytosol)
   Genes: 1116169.3.3386_50.peg

24. Cytochrome c nitrite reductase, EC 1.7.2.2
   6 Ferricytochrome c + 2 H2O + Ammonium <-> 6 Ferrocytochrome C + 8 H+ + Nitrite  (cytosol)
   Genes: ECP03047778_RS21510

25. Respiratory nitrate reductase, periplasmic (Menaquinol), periplasmatic
   Menaquinol 8 [cytosol] + Nitrate [periplasm] -> H2O [periplasm] + Menaquinone 8 [cytosol] + Nitrite [periplasm]

26. Ammonia-forming cytochrome c nitrite reductase, periplasmic (Ubiquinol), periplasmatic
   2 H+ [periplasm] + Nitrite [periplasm] + 3 Ubiquinol-8 [cytosol] -> 2 H2O [periplasm] + Ammonium [periplasm] + 3 Ubiquinone-8 [cytosol]

27. Trimethylamine N-oxide reductase (menaquinol 8), EC 1.6.6.9
   H+ + Menaquinol 8 + Trimethylamine N-oxide -> H2O + Menaquinone 8 + trimethylamine  (cytosol)
   Genes: ECP03047778_RS04595 and ECP03047778_RS04590 and ECP03047778_RS04600

28. Trimethylamine N-oxide reductase menaquinol 8 (extracellular) irreversible, periplasmatic
   H+ [periplasm] + Menaquinol 8 [cytosol] + Trimethylamine N-oxide [periplasm] -> H2O [periplasm] + Menaquinone 8 [cytosol] + trimethylamine [periplasm]

29. Trimethylamine N-oxide reductase demethylmenaquinol 8 (extracellular), periplasmatic
   2-Demethylmenaquinol 8 [cytosol] + H+ [periplasm] + Trimethylamine N-oxide [periplasm] <-> 2-Demethylmenaquinone 8 [cytosol] + H2O [periplasm] + trimethylamine [periplasm]

30. Hydrogenase (Demethylmenaquinone-8: 2 protons), EC 1.12.99.6
   2-Demethylmenaquinone 8 + Hydrogen -> 2-Demethylmenaquinol 8  (cytosol)
   Genes: (ECP03047778_RS15820 or ECP03047778_RS05035) and (ECP03047778_RS05030 or ECP03047778_RS15835)

31. Dimethyl sulfoxide reductase (Demethylmenaquinol 8), EC 1.8.5.3
   2-Demethylmenaquinol 8 + Dimethyl sulfoxide -> 2-Demethylmenaquinone 8 + Dimethyl sulfide + H2O  (cytosol)
   Genes: ECP03047778_RS04595 and ECP03047778_RS04600 and ECP03047778_RS04590

32. NADH dehydrogenase (demethylmenaquinone-8 & 0 protons), EC 1.6.5.3
   2-Demethylmenaquinone 8 + H+ + NADH -> 2-Demethylmenaquinol 8 + NAD+  (cytosol)
   Genes: ECP03047778_RS05740

33. Dimethyl sulfoxide reductase (2-demethylmenaquinone), periplasmatic
   2-Demethylmenaquinol 8 [cytosol] + Dimethyl sulfoxide [periplasm] -> 2-Demethylmenaquinone 8 [cytosol] + Dimethyl sulfide [periplasm] + H2O [periplasm]

34. Trimethylamine N-oxide reductase (demethylmenaquinol 8), EC 1.6.6.9
   2-Demethylmenaquinol 8 + H+ + Trimethylamine N-oxide -> 2-Demethylmenaquinone 8 + H2O + trimethylamine  (cytosol)
   Genes: ECP03047778_RS04600 and ECP03047778_RS04590 and ECP03047778_RS04595

35. NADH dehydrogenase (ubiquinone-8 ), EC 1.6.5.3
   H+ + NADH + Ubiquinone-8 -> NAD+ + Ubiquinol-8  (cytosol)
   Genes: ECP03047778_RS05740

36. NADH dehydrogenase (ubiquinone-8 & 3.5 protons), periplasmatic
   4.5 H+ [cytosol] + NADH [cytosol] + Ubiquinone-8 [cytosol] -> 3.5 H+ [periplasm] + NAD+ [cytosol] + Ubiquinol-8 [cytosol]

37. Nitrate reductase (Ubiquinol-8), periplasmatic
   2 H+ [cytosol] + Nitrate [cytosol] + Ubiquinol-8 [cytosol] -> H2O [cytosol] + 2 H+ [periplasm] + Nitrite [cytosol] + Ubiquinone-8 [cytosol]

38. Respiratory nitrate reductase, periplasmic (Ubiquinol), periplasmatic
   Nitrate [periplasm] + Ubiquinol-8 [cytosol] -> H2O [periplasm] + Nitrite [periplasm] + Ubiquinone-8 [cytosol]